E3M17 (sirno/niche_expansion_data): Threonine and Lysine Metabolism
Organism: an organism or community that the file does not name
11 reactions and 13 genes.
The model file names no subsystems; reactions are grouped by the subsystem or pathway that their identifiers have in BiGG, VMH, KEGG or MetaCyc, so a group may be only a fragment of its pathway.

- L-Aspartate + ATP <-> 4-Phospho-L-aspartate + ADP in the cytosol. Aspartate kinase (EC 2.7.2.4), encoded by SEED_fig_6666666_289144_peg_1695 or SEED_fig_6666666_289144_peg_2473.
- L-Allo-threonine + NADP+ <-> L-2-Amino-3-oxobutanoate + H+ + NADPH in the cytosol. L-allo-threonine dehydrogenase (EC 1.1.1.381), encoded by SEED_fig_6666666_289144_peg_144 or SEED_fig_6666666_289144_peg_662.
- L-Aspartate 4-semialdehyde + Pyruvate -> 2,3-Dihydrodipicolinate + H+ + 2 H2O in the cytosol. Dihydrodipicolinate synthase, encoded by SEED_fig_6666666_289144_peg_2688.
- 2,3-Dihydrodipicolinate + H+ + NADPH -> NADP+ + 2,3,4,5-Tetrahydrodipicolinate in the cytosol. Dihydrodipicolinate reductase (NADPH) (EC 1.3.1.26), encoded by SEED_fig_6666666_289144_peg_955.
- H2O + Succinyl-CoA + 2,3,4,5-Tetrahydrodipicolinate -> CoA + N-Succinyl-2-L-amino-6-oxoheptanedioate in the cytosol. Tetrahydrodipicolinate succinylase (EC 2.3.1.117), encoded by SEED_fig_6666666_289144_peg_2671.
- 2-Oxoglutarate + N-Succinyl-LL-2,6-diaminoheptanedioate <-> L-Glutamate + N-Succinyl-2-L-amino-6-oxoheptanedioate in the cytosol. Succinyldiaminopimelate transaminase (EC 2.6.1.17), encoded by SEED_fig_6666666_289144_peg_2667.
- H2O + N-Succinyl-LL-2,6-diaminoheptanedioate -> LL-2,6-Diaminoheptanedioate + Succinate in the cytosol. Succinyl-diaminopimelate desuccinylase (EC 3.5.1.18), encoded by SEED_fig_6666666_289144_peg_2672.
- LL-2,6-Diaminoheptanedioate <-> Meso-2,6-Diaminoheptanedioate in the cytosol. Diaminopimelate epimerase (EC 5.1.1.7), encoded by SEED_fig_6666666_289144_peg_283.
- Meso-2,6-Diaminoheptanedioate + H+ -> CO2 + L-Lysine in the cytosol. Diaminopimelate decarboxylase (EC 4.1.1.20), encoded by SEED_fig_6666666_289144_peg_284.
- H+ + L-Lysine -> 1,5-Diaminopentane + CO2 in the cytosol. Lysine decarboxylase (EC 4.1.1.18), encoded by SEED_fig_6666666_289144_peg_4331.
- H2O + O-Phospho-L-homoserine -> Phosphate + L-Threonine in the cytosol. Threonine synthase (EC 4.2.3.1), encoded by SEED_fig_6666666_289144_peg_1676.

Genes: SEED_fig_6666666_289144_peg_1695, SEED_fig_6666666_289144_peg_2473, SEED_fig_6666666_289144_peg_144, SEED_fig_6666666_289144_peg_662, SEED_fig_6666666_289144_peg_284, SEED_fig_6666666_289144_peg_283, SEED_fig_6666666_289144_peg_955, SEED_fig_6666666_289144_peg_2688, SEED_fig_6666666_289144_peg_4331, SEED_fig_6666666_289144_peg_2672, SEED_fig_6666666_289144_peg_2667, SEED_fig_6666666_289144_peg_2671, SEED_fig_6666666_289144_peg_1676